# Cardiolipin Biosynthesis CL(i-16:0/a-17:0/19:0/25:0) (PW436043)

Organism: Mus musculus
Category: Metabolic
Propagated by homology from PW375002

## Description
Cardiolipin (CL) is an important component of the inner mitochondrial membrane where it constitutes about 20% of the total lipid composition. It is essential for the optimal function of numerous enzymes that are involved in mitochondrial energy metabolism (Wikipedia). Cardiolipin biosynthesis occurs mainly in the mitochondria, but there also exists an alternative synthesis route for CDP-diacylglycerol that takes place in the endoplasmic reticulum. This second route may supplement this pathway. All membrane-localized enzymes are coloured dark green in the image. First, dihydroxyacetone phosphate (or glycerone phosphate) from glycolysis is used by the cytosolic enzyme glycerol-3-phosphate dehydrogenase [NAD(+)] to synthesize sn-glycerol 3-phosphate. Second, the mitochondrial outer membrane enzyme glycerol-3-phosphate acyltransferase esterifies an acyl-group to the sn-1 position of sn-glycerol 3-phosphate to form 1-acyl-sn-glycerol 3-phosphate (lysophosphatidic acid or LPA). Third, the enzyme 1-acyl-sn-glycerol-3-phosphate acyltransferase converts LPA into phosphatidic acid (PA or 1,2-diacyl-sn-glycerol 3-phosphate) by esterifying an acyl-group to the sn-2 position of the glycerol backbone. PA is then transferred to the inner mitochondrial membrane to continue cardiolipin synthesis. Fourth, magnesium-dependent phosphatidate cytidylyltransferase catalyzes the conversion of PA into CDP-diacylglycerol. Fifth, CDP-diacylglycerol--glycerol-3-phosphate 3-phosphatidyltransferase synthesizes phosphatidylglycerophosphate (PGP). Sixth, phosphatidylglycerophosphatase and protein-tyrosine phosphatase dephosphorylates PGP to form phosphatidylglycerol (PG). Last, cardiolipin synthase catalyzes the synthesis of cardiolipin by transferring a phosphatidyl group from a second CDP-diacylglycerol to PG. It requires a divalent metal cation cofactor.

## Reactions among these elements
1. Dihydroxyacetone phosphate + NADH => Glycerol 3-phosphate + NAD; catalysed by Glycerol-3-phosphate dehydrogenase [NAD(+)], cytoplasmic (Gpd1)

## Proteins
Glycerol-3-phosphate dehydrogenase [NAD(+)], cytoplasmic (Gpd1, P13707); Glycerol-3-phosphate dehydrogenase [NAD(+)], cytoplasmic (Gpd1, Q5DTS5); 1-Acyl-sn-glycerol-3-phosphate acyltransferase epsilon (Agpat5, Q9D1E8); 1-acyl-sn-glycerol-3-phosphate acyltransferase epsilon (Agpat5, Q8CGN6); Phosphatidate cytidylyltransferase 2 (Cds2, Q99L43); Phosphatidate cytidylyltransferase 2 (Cds2, Q6NSU1); CDP-diacylglycerol--glycerol-3-phosphate 3-phosphatidyltransferase, mitochondrial (Pgs1, Q8BHF7); CDP-diacylglycerol--glycerol-3-phosphate 3-phosphatidyltransferase, mitochondrial (Pgs1, Q8R4R7); Phosphatidylglycerophosphatase and protein-tyrosine phosphatase 1 (Ptpmt1, Q66GT5); Phosphatidylglycerophosphatase and protein-tyrosine phosphatase 1 (Ptpmt1, Q9D622); Glycerol-3-phosphate acyltransferase; Cardiolipin synthase

## Genes in the diagram
Gpam, Crls1

## Metabolites
Anteisoheptadecanoyl-CoA; CDP-DG(i-16:0/a-17:0); Coenzyme A; Cytidine monophosphate; Cytidine triphosphate; Dihydroxyacetone phosphate; Glycerol 3-phosphate; Hydrogen Ion; Isohexadecanoyl-CoA; NAD; NADH; PG(16:0/16:0); Phosphate; Pyrophosphate; Water